De Novo Triacylglycerol Biosynthesis TG(a-25:0/i-13:0/i-16:0) (SMP0103569, PW104609)

Organism: Mus musculus
Category: Metabolic

Summary
A triglyceride (TG, triacylglycerol, TAG, or triacylglyceride) is an ester derived from glycerol and three fatty acids. Triglycerides are the main constituents of body fat in humans and other animals, as well as vegetable fat. They are also present in the blood to enable the bidirectional transference of adipose fat and blood glucose from the liver, and are a major component of human skin oils (Wikipedia). De novo biosynthesis of triglycerides is also known as the phosphatidic acid pathway, and it is mainly associated with the liver and adipose tissue. All membrane-localized enzymes are coloured dark green in the image. First, dihydroxyacetone phosphate (or glycerone phosphate) from glycolysis is used by the cytosolic enzyme glycerol-3-phosphate dehydrogenase [NAD(+)] to synthesize sn-glycerol 3-phosphate. Second, the mitochondrial outer membrane enzyme glycerol-3-phosphate acyltransferase esterifies an acyl-group to the sn-1 position of sn-glycerol 3-phosphate to form 1-acyl-sn-glycerol 3-phosphate (lysophosphatidic acid or LPA). The next three steps are localized to the endoplasmic reticulum membrane. The enzyme 1-acyl-sn-glycerol-3-phosphate acyltransferase converts LPA into phosphatidic acid (1,2-diacyl-sn-glycerol 3-phosphate) by esterifying an acyl-group to the sn-2 position of the glycerol backbone. Next, magnesium-dependent phosphatidate phosphatase catalyzes the conversion of phosphatidic acid into diacylglycerol. Last, the enzyme diacylglycerol O-acyltransferase synthesizes triacylglycerol from diacylglycerol and a fatty acyl-CoA.

Reactions and transport
1. NADH + Dihydroxyacetone phosphate + Hydrogen Ion => NAD + Glycerol 3-phosphate; catalyst: Glycerol-3-phosphate dehydrogenase [NAD(+)], cytoplasmic (Gpd1)
2. Anteisopentacosanoyl-CoA + Glycerol 3-phosphate => Coenzyme A + LPA(a-25:0/0:0); catalyst: Glycerol-3-phosphate acyltransferase 1, mitochondrial (Gpam)
3. Transport: LPA(a-25:0/0:0) [Mitochondrial Outer Membrane] => LPA(a-25:0/0:0) [Endoplasmic Reticulum Membrane]
4. LPA(a-25:0/0:0) + Isotridecanoyl-CoA => Coenzyme A + PA(a-25:0/i-13:0); catalyst: 1-acyl-sn-glycerol-3-phosphate acyltransferase beta (Agpat2)
5. Water + PA(a-25:0/i-13:0) => DG(a-25:0/i-13:0/0:0) + Phosphate; catalyst: Phosphatidate phosphatase LPIN1 (Lpin1)
6. Isohexadecanoyl-CoA + DG(a-25:0/i-13:0/0:0) => Coenzyme A + TG(a-25:0/i-13:0/i-16:0); catalyst: Diacylglycerol O-acyltransferase 1 (Dgat1)

Linked pathways
Glycolysis via Dihydroxyacetone phosphate

Proteins
Diacylglycerol O-acyltransferase 1 (Dgat1, Q9Z2A7); Glycerol-3-phosphate acyltransferase 1, mitochondrial (Gpam, Q61586); Phosphatidate phosphatase LPIN1 (Lpin1, Q91ZP3); 1-acyl-sn-glycerol-3-phosphate acyltransferase beta (Agpat2, Q8K3K7); Glycerol-3-phosphate dehydrogenase [NAD(+)], cytoplasmic (Gpd1, P13707)

Metabolites
Anteisopentacosanoyl-CoA; Coenzyme A; DG(a-25:0/i-13:0/0:0); Dihydroxyacetone phosphate; Glycerol 3-phosphate; Hydrogen Ion; Isohexadecanoyl-CoA; Isotridecanoyl-CoA; LPA(a-25:0/0:0); NAD; NADH; PA(a-25:0/i-13:0); Phosphate; TG(a-25:0/i-13:0/i-16:0); Water